Anthocyanin biosynthesis in Ligilactobacillus aviarius
Subsystem of Lactobacillus aviarius strain UMNLAv14 (Tjmoutinho/Lactobacillus), a genome-scale metabolic model of Ligilactobacillus aviarius. It holds 6 reactions and 1 gene.
The model file names no subsystems; reactions are grouped by the subsystem or pathway that their identifiers have in BiGG, VMH, KEGG or MetaCyc, so a group may be only a fragment of its pathway.

- 4-Coumaroyl-CoA + Pelargonin <=> CoA + Pelargonidin 3-O-beta-D-glucoside 5-O-(6-coumaroyl-beta-D-glucoside) in the cytosol. hydroxycinnamoyl-CoA:anthocyanidin 3,5-diglucoside 5-O-glucoside-6'''-O-hydroxycinnamoyltransferase (EC 2.3.1.153), encoded by 1606__SBML_DOT>SBML_DOT__peg_._656.
- Caffeoyl-CoA + Cyanin <=> CoA + Cyanidin 3-glucoside 5-caffeoylglucoside in the cytosol. hydroxycinnamoyl-CoA:anthocyanidin 3,5-diglucoside 5-O-glucoside-6'''-O-hydroxycinnamoyltransferase (EC 2.3.1.153), encoded by 1606__SBML_DOT>SBML_DOT__peg_._656.
- Caffeoyl-CoA + Delphin <=> CoA + Delphinidin 3-glucoside 5-caffoyl-glucoside in the cytosol. hydroxycinnamoyl-CoA:anthocyanidin 3,5-diglucoside 5-O-glucoside-6'''-O-hydroxycinnamoyltransferase (EC 2.3.1.153), encoded by 1606__SBML_DOT>SBML_DOT__peg_._656.
- 4-Coumaroyl-CoA + Delphin <=> CoA + Delphinidin 3-O-beta-D-glucoside 5-O-(6-coumaroyl-beta-D-glucoside) in the cytosol. hydroxycinnamoyl-CoA:anthocyanidin 3,5-diglucoside 5-O-glucoside-6'''-O-hydroxycinnamoyltransferase (EC 2.3.1.153), encoded by 1606__SBML_DOT>SBML_DOT__peg_._656.
- Caffeoyl-CoA + Pelargonin <=> CoA + Pelargonidin 3-glucoside 5-caffeoylglucoside in the cytosol. hydroxycinnamoyl-CoA:anthocyanidin 3,5-diglucoside 5-O-glucoside-6'''-O-hydroxycinnamoyltransferase (EC 2.3.1.153), encoded by 1606__SBML_DOT>SBML_DOT__peg_._656.
- 4-Coumaroyl-CoA + Cyanin <=> CoA + Cyanidin 3-O-beta-D-glucoside 5-O-(6-coumaroyl-beta-D-glucoside) in the cytosol. hydroxycinnamoyl-CoA:anthocyanidin 3,5-diglucoside 5-O-glucoside-6'''-O-hydroxycinnamoyltransferase (EC 2.3.1.153), encoded by 1606__SBML_DOT>SBML_DOT__peg_._656.